modelKMX_Amylase (edkerk/pcSecYeastSpecies): Transport (part 89 of 102)
Organism: an organism or community that the file does not name
21476 reactions and 269 genes.
The model file names no subsystems; reactions are grouped by the subsystem or pathway that their identifiers have in BiGG, VMH, KEGG or MetaCyc, so a group may be only a fragment of its pathway.

- H2O [mitochondrion] + ATP [mitochondrion] + TRX1 disulphide [mitochondrion] => H+ [mitochondrion] + ADP [mitochondrion] + phosphate [mitochondrion] + TRX1 disulphide [cytoplasm]. active diffusion: TRX1 disulphide [m]=>[c], encoded by KLMA_10353.
- H2O [mitochondrion] + ATP [mitochondrion] + TRX1 disulphide [mitochondrion] => H+ [mitochondrion] + ADP [mitochondrion] + phosphate [mitochondrion] + TRX1 disulphide [cytoplasm]. active diffusion: TRX1 disulphide [m]=>[c], encoded by KLMA_60294.
- H2O [mitochondrion] + ATP [mitochondrion] + TRX1 disulphide [mitochondrion] => H+ [mitochondrion] + ADP [mitochondrion] + phosphate [mitochondrion] + TRX1 disulphide [cytoplasm]. active diffusion: TRX1 disulphide [m]=>[c], encoded by KLMA_50195.
- H2O [mitochondrion] + ATP [mitochondrion] + TRX1 disulphide [mitochondrion] => H+ [mitochondrion] + ADP [mitochondrion] + phosphate [mitochondrion] + TRX1 disulphide [cytoplasm]. active diffusion: TRX1 disulphide [m]=>[c], encoded by KLMA_20731.
- H2O [mitochondrion] + ATP [mitochondrion] + TRX1 disulphide [mitochondrion] => H+ [mitochondrion] + ADP [mitochondrion] + phosphate [mitochondrion] + TRX1 disulphide [cytoplasm]. active diffusion: TRX1 disulphide [m]=>[c], encoded by KLMA_70202.
- H2O [mitochondrion] + ATP [mitochondrion] + TRX1 disulphide [mitochondrion] => H+ [mitochondrion] + ADP [mitochondrion] + phosphate [mitochondrion] + TRX1 disulphide [cytoplasm]. active diffusion: TRX1 disulphide [m]=>[c], encoded by KLMA_40309.
- H2O [mitochondrion] + ATP [mitochondrion] + TRX1 disulphide [mitochondrion] => H+ [mitochondrion] + ADP [mitochondrion] + phosphate [mitochondrion] + TRX1 disulphide [cytoplasm]. active diffusion: TRX1 disulphide [m]=>[c], encoded by KLMA_40459.
- H2O [mitochondrion] + ATP [mitochondrion] + TRX1 disulphide [mitochondrion] => H+ [mitochondrion] + ADP [mitochondrion] + phosphate [mitochondrion] + TRX1 disulphide [cytoplasm]. active diffusion: TRX1 disulphide [m]=>[c], encoded by KLMA_30456.
- H2O [mitochondrion] + ATP [mitochondrion] + TRX1 disulphide [mitochondrion] => H+ [mitochondrion] + ADP [mitochondrion] + phosphate [mitochondrion] + TRX1 disulphide [cytoplasm]. active diffusion: TRX1 disulphide [m]=>[c], encoded by KLMA_40511.
- H2O [mitochondrion] + ATP [mitochondrion] + TRX1 disulphide [mitochondrion] => H+ [mitochondrion] + ADP [mitochondrion] + phosphate [mitochondrion] + TRX1 disulphide [cytoplasm]. active diffusion: TRX1 disulphide [m]=>[c], encoded by KLMA_60198.
- H2O [mitochondrion] + ATP [mitochondrion] + TRX1 disulphide [mitochondrion] => H+ [mitochondrion] + ADP [mitochondrion] + phosphate [mitochondrion] + TRX1 disulphide [cytoplasm]. active diffusion: TRX1 disulphide [m]=>[c], encoded by KLMA_70295.
- H2O [mitochondrion] + ATP [mitochondrion] + TRX1 disulphide [mitochondrion] => H+ [mitochondrion] + ADP [mitochondrion] + phosphate [mitochondrion] + TRX1 disulphide [cytoplasm]. active diffusion: TRX1 disulphide [m]=>[c], encoded by KLMA_20626.
- H2O [mitochondrion] + ATP [mitochondrion] + TRX1 disulphide [mitochondrion] => H+ [mitochondrion] + ADP [mitochondrion] + phosphate [mitochondrion] + TRX1 disulphide [cytoplasm]. active diffusion: TRX1 disulphide [m]=>[c], encoded by KLMA_80337.
- H2O [mitochondrion] + ATP [mitochondrion] + TRX1 disulphide [mitochondrion] => H+ [mitochondrion] + ADP [mitochondrion] + phosphate [mitochondrion] + TRX1 disulphide [cytoplasm]. active diffusion: TRX1 disulphide [m]=>[c], encoded by KLMA_50550.
- H2O [mitochondrion] + ATP [mitochondrion] + TRX1 disulphide [mitochondrion] => H+ [mitochondrion] + ADP [mitochondrion] + phosphate [mitochondrion] + TRX1 disulphide [cytoplasm]. active diffusion: TRX1 disulphide [m]=>[c], encoded by KLMA_20424.
- TRX1 disulphide [mitochondrion] => TRX1 disulphide [cytoplasm]. diffusion: TRX1 disulphide [m]<=>[c], encoded by KLMA_50482.
- TRX1 disulphide [mitochondrion] => TRX1 disulphide [cytoplasm]. diffusion: TRX1 disulphide [m]=>[c], encoded by KLMA_20433.
- ATP [cytoplasm] + H2O [cytoplasm] + uracil [cytoplasm] => H+ [cytoplasm] + ADP [cytoplasm] + phosphate [cytoplasm] + uracil [extracellular]. active diffusion: uracil [c]=>[e], encoded by KLMA_20471.
- ATP [cytoplasm] + H2O [cytoplasm] + uracil [extracellular] => H+ [cytoplasm] + ADP [cytoplasm] + phosphate [cytoplasm] + uracil [cytoplasm]. active diffusion: uracil [e]=>[c], encoded by KLMA_10655.
- ATP [cytoplasm] + H2O [cytoplasm] + uracil [cytoplasm] => H+ [cytoplasm] + ADP [cytoplasm] + phosphate [cytoplasm] + uracil [extracellular]. active diffusion: uracil [c]=>[e], encoded by KLMA_10655.
- ATP [cytoplasm] + H2O [cytoplasm] + uracil [extracellular] => H+ [cytoplasm] + ADP [cytoplasm] + phosphate [cytoplasm] + uracil [cytoplasm]. active diffusion: uracil [e]=>[c], encoded by KLMA_40244.
- ATP [cytoplasm] + H2O [cytoplasm] + uracil [cytoplasm] => H+ [cytoplasm] + ADP [cytoplasm] + phosphate [cytoplasm] + uracil [extracellular]. active diffusion: uracil [c]=>[e], encoded by KLMA_40244.
- ATP [cytoplasm] + H2O [cytoplasm] + uracil [extracellular] => H+ [cytoplasm] + ADP [cytoplasm] + phosphate [cytoplasm] + uracil [cytoplasm]. active diffusion: uracil [e]=>[c], encoded by KLMA_40245.
- ATP [cytoplasm] + H2O [cytoplasm] + uracil [cytoplasm] => H+ [cytoplasm] + ADP [cytoplasm] + phosphate [cytoplasm] + uracil [extracellular]. active diffusion: uracil [c]=>[e], encoded by KLMA_40245.
- ATP [cytoplasm] + H2O [cytoplasm] + uracil [extracellular] => H+ [cytoplasm] + ADP [cytoplasm] + phosphate [cytoplasm] + uracil [cytoplasm]. active diffusion: uracil [e]=>[c], encoded by KLMA_10653.
- ATP [cytoplasm] + H2O [cytoplasm] + uracil [cytoplasm] => H+ [cytoplasm] + ADP [cytoplasm] + phosphate [cytoplasm] + uracil [extracellular]. active diffusion: uracil [c]=>[e], encoded by KLMA_10653.
- H+ [extracellular] + uracil [extracellular] => H+ [cytoplasm] + uracil [cytoplasm]. symport: H+, uracil [e]=>[c], encoded by KLMA_70083.
- uracil [cytoplasm] + H+ [extracellular] => H+ [cytoplasm] + uracil [extracellular]. antiport: H+ vs uracil [e]<=>[c], encoded by KLMA_30001.
- H+ [extracellular] + uracil [extracellular] => H+ [cytoplasm] + uracil [cytoplasm]. symport: H+, uracil [e]=>[c], encoded by KLMA_10654.
- uracil [cytoplasm] + H+ [extracellular] => H+ [cytoplasm] + uracil [extracellular]. antiport: H+ vs uracil [e]<=>[c], encoded by KLMA_50001.
- H+ [extracellular] + uracil [extracellular] => H+ [cytoplasm] + uracil [cytoplasm]. symport: H+, uracil [e]=>[c], encoded by KLMA_20221.
- uracil [cytoplasm] + H+ [extracellular] => H+ [cytoplasm] + uracil [extracellular]. antiport: H+ vs uracil [e]<=>[c], encoded by KLMA_50327.
- H+ [extracellular] + uracil [extracellular] => H+ [cytoplasm] + uracil [cytoplasm]. symport: H+, uracil [e]=>[c], encoded by KLMA_50049.
- uracil [cytoplasm] + H+ [extracellular] => H+ [cytoplasm] + uracil [extracellular]. antiport: H+ vs uracil [e]<=>[c], encoded by KLMA_60558.
- H+ [extracellular] + uracil [extracellular] => H+ [cytoplasm] + uracil [cytoplasm]. symport: H+, uracil [e]=>[c], encoded by KLMA_80015.
- uracil [cytoplasm] + H+ [extracellular] => H+ [cytoplasm] + uracil [extracellular]. antiport: H+ vs uracil [e]<=>[c], encoded by KLMA_70001.
- H+ [extracellular] + uracil [extracellular] => H+ [cytoplasm] + uracil [cytoplasm]. symport: H+, uracil [e]=>[c], encoded by KLMA_20462.
- uracil [cytoplasm] + H+ [extracellular] => H+ [cytoplasm] + uracil [extracellular]. antiport: H+ vs uracil [e]<=>[c], encoded by KLMA_50233.
- H+ [cytoplasm] + uracil [extracellular] => uracil [cytoplasm] + H+ [extracellular]. antiport: H+ vs uracil [e]<=>[c], encoded by KLMA_30001.
- uracil [cytoplasm] + H+ [extracellular] => H+ [cytoplasm] + uracil [extracellular]. antiport: H+ vs uracil [e]<=>[c], encoded by KLMA_30276.
- H+ [cytoplasm] + uracil [extracellular] => uracil [cytoplasm] + H+ [extracellular]. antiport: H+ vs uracil [e]<=>[c], encoded by KLMA_50001.
- uracil [cytoplasm] + H+ [extracellular] => H+ [cytoplasm] + uracil [extracellular]. antiport: H+ vs uracil [e]<=>[c], encoded by KLMA_40096.
- H+ [cytoplasm] + uracil [extracellular] => uracil [cytoplasm] + H+ [extracellular]. antiport: H+ vs uracil [e]<=>[c], encoded by KLMA_50327.
- uracil [cytoplasm] + H+ [extracellular] => H+ [cytoplasm] + uracil [extracellular]. antiport: H+ vs uracil [e]<=>[c], encoded by KLMA_20544.
- H+ [cytoplasm] + uracil [extracellular] => uracil [cytoplasm] + H+ [extracellular]. antiport: H+ vs uracil [e]<=>[c], encoded by KLMA_60558.
- uracil [cytoplasm] + H+ [extracellular] => H+ [cytoplasm] + uracil [extracellular]. antiport: H+ vs uracil [e]<=>[c], encoded by KLMA_20151.
- H+ [cytoplasm] + uracil [extracellular] => uracil [cytoplasm] + H+ [extracellular]. antiport: H+ vs uracil [e]<=>[c], encoded by KLMA_70001.
- uracil [cytoplasm] + H+ [extracellular] => H+ [cytoplasm] + uracil [extracellular]. antiport: H+ vs uracil [e]<=>[c], encoded by KLMA_80174.
- H+ [cytoplasm] + uracil [extracellular] => uracil [cytoplasm] + H+ [extracellular]. antiport: H+ vs uracil [e]<=>[c], encoded by KLMA_50233.
- uracil [cytoplasm] + H+ [extracellular] => H+ [cytoplasm] + uracil [extracellular]. antiport: H+ vs uracil [e]<=>[c], encoded by KLMA_40084.
- H+ [cytoplasm] + uracil [extracellular] => uracil [cytoplasm] + H+ [extracellular]. antiport: H+ vs uracil [e]<=>[c], encoded by KLMA_30276.
- uracil [cytoplasm] + H+ [extracellular] => H+ [cytoplasm] + uracil [extracellular]. antiport: H+ vs uracil [e]<=>[c], encoded by KLMA_50139.
- H+ [cytoplasm] + uracil [extracellular] => uracil [cytoplasm] + H+ [extracellular]. antiport: H+ vs uracil [e]<=>[c], encoded by KLMA_40096.
- uracil [cytoplasm] + H+ [extracellular] => H+ [cytoplasm] + uracil [extracellular]. antiport: H+ vs uracil [e]<=>[c], encoded by KLMA_10519.
- H+ [cytoplasm] + uracil [extracellular] => uracil [cytoplasm] + H+ [extracellular]. antiport: H+ vs uracil [e]<=>[c], encoded by KLMA_20544.
- uracil [cytoplasm] + H+ [extracellular] => H+ [cytoplasm] + uracil [extracellular]. antiport: H+ vs uracil [e]<=>[c], encoded by KLMA_10008.
- H+ [cytoplasm] + uracil [extracellular] => uracil [cytoplasm] + H+ [extracellular]. antiport: H+ vs uracil [e]<=>[c], encoded by KLMA_20151.
- uracil [cytoplasm] + H+ [extracellular] => H+ [cytoplasm] + uracil [extracellular]. antiport: H+ vs uracil [e]<=>[c], encoded by KLMA_10010.
- H+ [cytoplasm] + uracil [extracellular] => uracil [cytoplasm] + H+ [extracellular]. antiport: H+ vs uracil [e]<=>[c], encoded by KLMA_80174.
- uracil [cytoplasm] + H+ [extracellular] => H+ [cytoplasm] + uracil [extracellular]. antiport: H+ vs uracil [e]<=>[c], encoded by KLMA_40087.
- H+ [cytoplasm] + uracil [extracellular] => uracil [cytoplasm] + H+ [extracellular]. antiport: H+ vs uracil [e]<=>[c], encoded by KLMA_40084.
- uracil [cytoplasm] + H+ [extracellular] => H+ [cytoplasm] + uracil [extracellular]. antiport: H+ vs uracil [e]<=>[c], encoded by KLMA_10789.
- H+ [cytoplasm] + uracil [extracellular] => uracil [cytoplasm] + H+ [extracellular]. antiport: H+ vs uracil [e]<=>[c], encoded by KLMA_50139.
- uracil [cytoplasm] + H+ [extracellular] => H+ [cytoplasm] + uracil [extracellular]. antiport: H+ vs uracil [e]<=>[c], encoded by KLMA_40627.
- H+ [cytoplasm] + uracil [extracellular] => uracil [cytoplasm] + H+ [extracellular]. antiport: H+ vs uracil [e]<=>[c], encoded by KLMA_10519.
- uracil [cytoplasm] + H+ [extracellular] => H+ [cytoplasm] + uracil [extracellular]. antiport: H+ vs uracil [e]<=>[c], encoded by KLMA_80071.
- H+ [cytoplasm] + uracil [extracellular] => uracil [cytoplasm] + H+ [extracellular]. antiport: H+ vs uracil [e]<=>[c], encoded by KLMA_10008.
- uracil [cytoplasm] + H+ [extracellular] => H+ [cytoplasm] + uracil [extracellular]. antiport: H+ vs uracil [e]<=>[c], encoded by KLMA_10009.
- H+ [cytoplasm] + uracil [extracellular] => uracil [cytoplasm] + H+ [extracellular]. antiport: H+ vs uracil [e]<=>[c], encoded by KLMA_10010.
- H+ [cytoplasm] + uracil [extracellular] => uracil [cytoplasm] + H+ [extracellular]. antiport: H+ vs uracil [e]<=>[c], encoded by KLMA_40087.
- H+ [cytoplasm] + uracil [extracellular] => uracil [cytoplasm] + H+ [extracellular]. antiport: H+ vs uracil [e]<=>[c], encoded by KLMA_10789.
- H+ [cytoplasm] + uracil [extracellular] => uracil [cytoplasm] + H+ [extracellular]. antiport: H+ vs uracil [e]<=>[c], encoded by KLMA_40627.
- H+ [cytoplasm] + uracil [extracellular] => uracil [cytoplasm] + H+ [extracellular]. antiport: H+ vs uracil [e]<=>[c], encoded by KLMA_80071.
- H+ [cytoplasm] + uracil [extracellular] => uracil [cytoplasm] + H+ [extracellular]. antiport: H+ vs uracil [e]<=>[c], encoded by KLMA_10009.
- ATP [cytoplasm] + H2O [cytoplasm] + vitamin D2 [cytoplasm] => H+ [cytoplasm] + ADP [cytoplasm] + phosphate [cytoplasm] + vitamin D2 [extracellular]. active diffusion: vitamin D2 [c]=>[e], encoded by KLMA_20471.
- ATP [cytoplasm] + H2O [cytoplasm] + vitamin D2 [extracellular] => H+ [cytoplasm] + ADP [cytoplasm] + phosphate [cytoplasm] + vitamin D2 [cytoplasm]. active diffusion: vitamin D2 [e]=>[c], encoded by KLMA_10655.
- ATP [cytoplasm] + H2O [cytoplasm] + vitamin D2 [cytoplasm] => H+ [cytoplasm] + ADP [cytoplasm] + phosphate [cytoplasm] + vitamin D2 [extracellular]. active diffusion: vitamin D2 [c]=>[e], encoded by KLMA_10655.
- ATP [cytoplasm] + H2O [cytoplasm] + vitamin D2 [extracellular] => H+ [cytoplasm] + ADP [cytoplasm] + phosphate [cytoplasm] + vitamin D2 [cytoplasm]. active diffusion: vitamin D2 [e]=>[c], encoded by KLMA_40244.
- ATP [cytoplasm] + H2O [cytoplasm] + vitamin D2 [cytoplasm] => H+ [cytoplasm] + ADP [cytoplasm] + phosphate [cytoplasm] + vitamin D2 [extracellular]. active diffusion: vitamin D2 [c]=>[e], encoded by KLMA_40244.
- ATP [cytoplasm] + H2O [cytoplasm] + vitamin D2 [extracellular] => H+ [cytoplasm] + ADP [cytoplasm] + phosphate [cytoplasm] + vitamin D2 [cytoplasm]. active diffusion: vitamin D2 [e]=>[c], encoded by KLMA_40245.
- ATP [cytoplasm] + H2O [cytoplasm] + vitamin D2 [cytoplasm] => H+ [cytoplasm] + ADP [cytoplasm] + phosphate [cytoplasm] + vitamin D2 [extracellular]. active diffusion: vitamin D2 [c]=>[e], encoded by KLMA_40245.
- ATP [cytoplasm] + H2O [cytoplasm] + vitamin D2 [extracellular] => H+ [cytoplasm] + ADP [cytoplasm] + phosphate [cytoplasm] + vitamin D2 [cytoplasm]. active diffusion: vitamin D2 [e]=>[c], encoded by KLMA_10653.
- ATP [cytoplasm] + H2O [cytoplasm] + vitamin D2 [cytoplasm] => H+ [cytoplasm] + ADP [cytoplasm] + phosphate [cytoplasm] + vitamin D2 [extracellular]. active diffusion: vitamin D2 [c]=>[e], encoded by KLMA_10653.
- H+ [cytoplasm] + vitamin D2 [extracellular] => H+ [extracellular] + vitamin D2 [cytoplasm]. antiport: H+ vs vitamin D2 [e]<=>[c], encoded by KLMA_30001.
- H+ [extracellular] + vitamin D2 [cytoplasm] => H+ [cytoplasm] + vitamin D2 [extracellular]. antiport: H+ vs vitamin D2 [e]<=>[c], encoded by KLMA_30001.
- H+ [cytoplasm] + vitamin D2 [extracellular] => H+ [extracellular] + vitamin D2 [cytoplasm]. antiport: H+ vs vitamin D2 [e]<=>[c], encoded by KLMA_50001.
- H+ [extracellular] + vitamin D2 [cytoplasm] => H+ [cytoplasm] + vitamin D2 [extracellular]. antiport: H+ vs vitamin D2 [e]<=>[c], encoded by KLMA_50001.
- H+ [cytoplasm] + vitamin D2 [extracellular] => H+ [extracellular] + vitamin D2 [cytoplasm]. antiport: H+ vs vitamin D2 [e]<=>[c], encoded by KLMA_50327.
- H+ [extracellular] + vitamin D2 [cytoplasm] => H+ [cytoplasm] + vitamin D2 [extracellular]. antiport: H+ vs vitamin D2 [e]<=>[c], encoded by KLMA_50327.
- H+ [cytoplasm] + vitamin D2 [extracellular] => H+ [extracellular] + vitamin D2 [cytoplasm]. antiport: H+ vs vitamin D2 [e]<=>[c], encoded by KLMA_60558.
- H+ [extracellular] + vitamin D2 [cytoplasm] => H+ [cytoplasm] + vitamin D2 [extracellular]. antiport: H+ vs vitamin D2 [e]<=>[c], encoded by KLMA_60558.
- H+ [cytoplasm] + vitamin D2 [extracellular] => H+ [extracellular] + vitamin D2 [cytoplasm]. antiport: H+ vs vitamin D2 [e]<=>[c], encoded by KLMA_70001.
- H+ [extracellular] + vitamin D2 [cytoplasm] => H+ [cytoplasm] + vitamin D2 [extracellular]. antiport: H+ vs vitamin D2 [e]<=>[c], encoded by KLMA_70001.
- H+ [cytoplasm] + vitamin D2 [extracellular] => H+ [extracellular] + vitamin D2 [cytoplasm]. antiport: H+ vs vitamin D2 [e]<=>[c], encoded by KLMA_50233.
- H+ [extracellular] + vitamin D2 [cytoplasm] => H+ [cytoplasm] + vitamin D2 [extracellular]. antiport: H+ vs vitamin D2 [e]<=>[c], encoded by KLMA_50233.
- H+ [cytoplasm] + vitamin D2 [extracellular] => H+ [extracellular] + vitamin D2 [cytoplasm]. antiport: H+ vs vitamin D2 [e]<=>[c], encoded by KLMA_30276.
- H+ [extracellular] + vitamin D2 [cytoplasm] => H+ [cytoplasm] + vitamin D2 [extracellular]. antiport: H+ vs vitamin D2 [e]<=>[c], encoded by KLMA_30276.
- H+ [cytoplasm] + vitamin D2 [extracellular] => H+ [extracellular] + vitamin D2 [cytoplasm]. antiport: H+ vs vitamin D2 [e]<=>[c], encoded by KLMA_40096.
- H+ [extracellular] + vitamin D2 [cytoplasm] => H+ [cytoplasm] + vitamin D2 [extracellular]. antiport: H+ vs vitamin D2 [e]<=>[c], encoded by KLMA_40096.
- H+ [cytoplasm] + vitamin D2 [extracellular] => H+ [extracellular] + vitamin D2 [cytoplasm]. antiport: H+ vs vitamin D2 [e]<=>[c], encoded by KLMA_20544.
- H+ [extracellular] + vitamin D2 [cytoplasm] => H+ [cytoplasm] + vitamin D2 [extracellular]. antiport: H+ vs vitamin D2 [e]<=>[c], encoded by KLMA_20544.
- H+ [cytoplasm] + vitamin D2 [extracellular] => H+ [extracellular] + vitamin D2 [cytoplasm]. antiport: H+ vs vitamin D2 [e]<=>[c], encoded by KLMA_20151.
- H+ [extracellular] + vitamin D2 [cytoplasm] => H+ [cytoplasm] + vitamin D2 [extracellular]. antiport: H+ vs vitamin D2 [e]<=>[c], encoded by KLMA_20151.
- H+ [cytoplasm] + vitamin D2 [extracellular] => H+ [extracellular] + vitamin D2 [cytoplasm]. antiport: H+ vs vitamin D2 [e]<=>[c], encoded by KLMA_80174.
- H+ [extracellular] + vitamin D2 [cytoplasm] => H+ [cytoplasm] + vitamin D2 [extracellular]. antiport: H+ vs vitamin D2 [e]<=>[c], encoded by KLMA_80174.
- H+ [cytoplasm] + vitamin D2 [extracellular] => H+ [extracellular] + vitamin D2 [cytoplasm]. antiport: H+ vs vitamin D2 [e]<=>[c], encoded by KLMA_40084.
- H+ [extracellular] + vitamin D2 [cytoplasm] => H+ [cytoplasm] + vitamin D2 [extracellular]. antiport: H+ vs vitamin D2 [e]<=>[c], encoded by KLMA_40084.
- H+ [cytoplasm] + vitamin D2 [extracellular] => H+ [extracellular] + vitamin D2 [cytoplasm]. antiport: H+ vs vitamin D2 [e]<=>[c], encoded by KLMA_50139.
- H+ [extracellular] + vitamin D2 [cytoplasm] => H+ [cytoplasm] + vitamin D2 [extracellular]. antiport: H+ vs vitamin D2 [e]<=>[c], encoded by KLMA_50139.
- H+ [cytoplasm] + vitamin D2 [extracellular] => H+ [extracellular] + vitamin D2 [cytoplasm]. antiport: H+ vs vitamin D2 [e]<=>[c], encoded by KLMA_10519.
- H+ [extracellular] + vitamin D2 [cytoplasm] => H+ [cytoplasm] + vitamin D2 [extracellular]. antiport: H+ vs vitamin D2 [e]<=>[c], encoded by KLMA_10519.
- H+ [cytoplasm] + vitamin D2 [extracellular] => H+ [extracellular] + vitamin D2 [cytoplasm]. antiport: H+ vs vitamin D2 [e]<=>[c], encoded by KLMA_10008.
- H+ [extracellular] + vitamin D2 [cytoplasm] => H+ [cytoplasm] + vitamin D2 [extracellular]. antiport: H+ vs vitamin D2 [e]<=>[c], encoded by KLMA_10008.
- H+ [cytoplasm] + vitamin D2 [extracellular] => H+ [extracellular] + vitamin D2 [cytoplasm]. antiport: H+ vs vitamin D2 [e]<=>[c], encoded by KLMA_10010.
- H+ [extracellular] + vitamin D2 [cytoplasm] => H+ [cytoplasm] + vitamin D2 [extracellular]. antiport: H+ vs vitamin D2 [e]<=>[c], encoded by KLMA_10010.
- H+ [cytoplasm] + vitamin D2 [extracellular] => H+ [extracellular] + vitamin D2 [cytoplasm]. antiport: H+ vs vitamin D2 [e]<=>[c], encoded by KLMA_40087.
- H+ [extracellular] + vitamin D2 [cytoplasm] => H+ [cytoplasm] + vitamin D2 [extracellular]. antiport: H+ vs vitamin D2 [e]<=>[c], encoded by KLMA_40087.
- H+ [cytoplasm] + vitamin D2 [extracellular] => H+ [extracellular] + vitamin D2 [cytoplasm]. antiport: H+ vs vitamin D2 [e]<=>[c], encoded by KLMA_10789.
- H+ [extracellular] + vitamin D2 [cytoplasm] => H+ [cytoplasm] + vitamin D2 [extracellular]. antiport: H+ vs vitamin D2 [e]<=>[c], encoded by KLMA_10789.
- H+ [cytoplasm] + vitamin D2 [extracellular] => H+ [extracellular] + vitamin D2 [cytoplasm]. antiport: H+ vs vitamin D2 [e]<=>[c], encoded by KLMA_40627.
- H+ [extracellular] + vitamin D2 [cytoplasm] => H+ [cytoplasm] + vitamin D2 [extracellular]. antiport: H+ vs vitamin D2 [e]<=>[c], encoded by KLMA_40627.
- H+ [cytoplasm] + vitamin D2 [extracellular] => H+ [extracellular] + vitamin D2 [cytoplasm]. antiport: H+ vs vitamin D2 [e]<=>[c], encoded by KLMA_80071.
- H+ [extracellular] + vitamin D2 [cytoplasm] => H+ [cytoplasm] + vitamin D2 [extracellular]. antiport: H+ vs vitamin D2 [e]<=>[c], encoded by KLMA_80071.
- H+ [cytoplasm] + vitamin D2 [extracellular] => H+ [extracellular] + vitamin D2 [cytoplasm]. antiport: H+ vs vitamin D2 [e]<=>[c], encoded by KLMA_10009.
- H+ [extracellular] + vitamin D2 [cytoplasm] => H+ [cytoplasm] + vitamin D2 [extracellular]. antiport: H+ vs vitamin D2 [e]<=>[c], encoded by KLMA_10009.
- ATP [cytoplasm] + H2O [cytoplasm] + zymosterol [cytoplasm] => H+ [cytoplasm] + ADP [cytoplasm] + phosphate [cytoplasm] + zymosterol [extracellular]. active diffusion: zymosterol [c]=>[e], encoded by KLMA_20644.
- ATP [cytoplasm] + H2O [cytoplasm] + zymosterol [extracellular] => H+ [cytoplasm] + ADP [cytoplasm] + phosphate [cytoplasm] + zymosterol [cytoplasm]. active diffusion: zymosterol [e]=>[c], encoded by KLMA_10655.
- ATP [cytoplasm] + H2O [cytoplasm] + zymosterol [cytoplasm] => H+ [cytoplasm] + ADP [cytoplasm] + phosphate [cytoplasm] + zymosterol [extracellular]. active diffusion: zymosterol [c]=>[e], encoded by KLMA_50118.
- ATP [cytoplasm] + H2O [cytoplasm] + zymosterol [extracellular] => H+ [cytoplasm] + ADP [cytoplasm] + phosphate [cytoplasm] + zymosterol [cytoplasm]. active diffusion: zymosterol [e]=>[c], encoded by KLMA_40244.
- ATP [cytoplasm] + H2O [cytoplasm] + zymosterol [cytoplasm] => H+ [cytoplasm] + ADP [cytoplasm] + phosphate [cytoplasm] + zymosterol [extracellular]. active diffusion: zymosterol [c]=>[e], encoded by KLMA_70191.
- ATP [cytoplasm] + H2O [cytoplasm] + zymosterol [extracellular] => H+ [cytoplasm] + ADP [cytoplasm] + phosphate [cytoplasm] + zymosterol [cytoplasm]. active diffusion: zymosterol [e]=>[c], encoded by KLMA_40245.
- ATP [cytoplasm] + H2O [cytoplasm] + zymosterol [cytoplasm] => H+ [cytoplasm] + ADP [cytoplasm] + phosphate [cytoplasm] + zymosterol [extracellular]. active diffusion: zymosterol [c]=>[e], encoded by KLMA_10710.
- ATP [cytoplasm] + H2O [cytoplasm] + zymosterol [extracellular] => H+ [cytoplasm] + ADP [cytoplasm] + phosphate [cytoplasm] + zymosterol [cytoplasm]. active diffusion: zymosterol [e]=>[c], encoded by KLMA_10653.
- ATP [cytoplasm] + H2O [cytoplasm] + zymosterol [cytoplasm] => H+ [cytoplasm] + ADP [cytoplasm] + phosphate [cytoplasm] + zymosterol [extracellular]. active diffusion: zymosterol [c]=>[e], encoded by KLMA_50290.
- zymosterol [extracellular] => zymosterol [cytoplasm]. diffusion: zymosterol [e]<=>[c], encoded by KLMA_50573.
- zymosterol [cytoplasm] => zymosterol [extracellular]. diffusion: zymosterol [e]<=>[c], encoded by KLMA_50573.
- H+ [extracellular] + (R)-pantothenate [extracellular] => H+ [cytoplasm] + (R)-pantothenate [cytoplasm]. symport: (R)-pantothenate, H+ [e]=>[c], encoded by KLMA_10475.
- H+ [cytoplasm] + (R)-pantothenate [cytoplasm] => H+ [extracellular] + (R)-pantothenate [extracellular]. symport: (R)-pantothenate, H+ [e]=>[c], encoded by KLMA_10475.
- H+ [extracellular] + (R)-pantothenate [extracellular] => H+ [cytoplasm] + (R)-pantothenate [cytoplasm]. symport: (R)-pantothenate, H+ [e]=>[c], encoded by KLMA_50278.
- H+ [cytoplasm] + (R)-pantothenate [cytoplasm] => H+ [extracellular] + (R)-pantothenate [extracellular]. symport: (R)-pantothenate, H+ [e]=>[c], encoded by KLMA_50278.
- H+ [extracellular] + (R)-pantothenate [extracellular] => H+ [cytoplasm] + (R)-pantothenate [cytoplasm]. symport: (R)-pantothenate, H+ [e]=>[c], encoded by KLMA_10831.
- H+ [cytoplasm] + (R)-pantothenate [cytoplasm] => H+ [extracellular] + (R)-pantothenate [extracellular]. symport: (R)-pantothenate, H+ [e]=>[c], encoded by KLMA_10831.
- H+ [extracellular] + (R)-pantothenate [extracellular] => H+ [cytoplasm] + (R)-pantothenate [cytoplasm]. symport: (R)-pantothenate, H+ [e]=>[c], encoded by KLMA_40019.
- H+ [cytoplasm] + (R)-pantothenate [cytoplasm] => H+ [extracellular] + (R)-pantothenate [extracellular]. symport: (R)-pantothenate, H+ [e]=>[c], encoded by KLMA_40019.
- H+ [extracellular] + (R)-pantothenate [extracellular] => H+ [cytoplasm] + (R)-pantothenate [cytoplasm]. symport: (R)-pantothenate, H+ [e]=>[c], encoded by KLMA_10635.
- H+ [cytoplasm] + (R)-pantothenate [cytoplasm] => H+ [extracellular] + (R)-pantothenate [extracellular]. symport: (R)-pantothenate, H+ [e]=>[c], encoded by KLMA_10635.
- H+ [extracellular] + (R)-pantothenate [extracellular] => H+ [cytoplasm] + (R)-pantothenate [cytoplasm]. symport: (R)-pantothenate, H+ [e]=>[c], encoded by KLMA_60414.
- H+ [cytoplasm] + (R)-pantothenate [cytoplasm] => H+ [extracellular] + (R)-pantothenate [extracellular]. symport: (R)-pantothenate, H+ [e]=>[c], encoded by KLMA_60414.
- H+ [extracellular] + (R)-pantothenate [extracellular] => H+ [cytoplasm] + (R)-pantothenate [cytoplasm]. symport: (R)-pantothenate, H+ [e]=>[c], encoded by KLMA_10370.
- H+ [cytoplasm] + (R)-pantothenate [cytoplasm] => H+ [extracellular] + (R)-pantothenate [extracellular]. symport: (R)-pantothenate, H+ [e]=>[c], encoded by KLMA_10370.
- H+ [extracellular] + (R)-pantothenate [extracellular] => H+ [cytoplasm] + (R)-pantothenate [cytoplasm]. symport: (R)-pantothenate, H+ [e]=>[c], encoded by KLMA_20826.
- H+ [cytoplasm] + (R)-pantothenate [cytoplasm] => H+ [extracellular] + (R)-pantothenate [extracellular]. symport: (R)-pantothenate, H+ [e]=>[c], encoded by KLMA_20826.
- H+ [extracellular] + (R)-pantothenate [extracellular] => H+ [cytoplasm] + (R)-pantothenate [cytoplasm]. symport: (R)-pantothenate, H+ [e]=>[c], encoded by KLMA_20284.
- H+ [cytoplasm] + (R)-pantothenate [cytoplasm] => H+ [extracellular] + (R)-pantothenate [extracellular]. symport: (R)-pantothenate, H+ [e]=>[c], encoded by KLMA_20284.
- H+ [extracellular] + (R)-pantothenate [extracellular] => H+ [cytoplasm] + (R)-pantothenate [cytoplasm]. symport: (R)-pantothenate, H+ [e]=>[c], encoded by KLMA_40006.
- H+ [cytoplasm] + (R)-pantothenate [cytoplasm] => H+ [extracellular] + (R)-pantothenate [extracellular]. symport: (R)-pantothenate, H+ [e]=>[c], encoded by KLMA_40006.
- H+ [extracellular] + (R)-pantothenate [extracellular] => H+ [cytoplasm] + (R)-pantothenate [cytoplasm]. symport: (R)-pantothenate, H+ [e]=>[c], encoded by KLMA_50121.
- H+ [cytoplasm] + (R)-pantothenate [cytoplasm] => H+ [extracellular] + (R)-pantothenate [extracellular]. symport: (R)-pantothenate, H+ [e]=>[c], encoded by KLMA_50121.
- H+ [extracellular] + (R)-pantothenate [extracellular] => H+ [cytoplasm] + (R)-pantothenate [cytoplasm]. symport: (R)-pantothenate, H+ [e]=>[c], encoded by KLMA_50332.
- H+ [cytoplasm] + (R)-pantothenate [cytoplasm] => H+ [extracellular] + (R)-pantothenate [extracellular]. symport: (R)-pantothenate, H+ [e]=>[c], encoded by KLMA_50332.
- H+ [extracellular] + (R)-pantothenate [extracellular] => H+ [cytoplasm] + (R)-pantothenate [cytoplasm]. symport: (R)-pantothenate, H+ [e]=>[c], encoded by KLMA_80074.
- H+ [cytoplasm] + (R)-pantothenate [cytoplasm] => H+ [extracellular] + (R)-pantothenate [extracellular]. symport: (R)-pantothenate, H+ [e]=>[c], encoded by KLMA_80074.
- 2 H+ [extracellular] + urea [extracellular] => 2 H+ [cytoplasm] + urea [cytoplasm]. symport: 2 H+, urea [e]<=>[c], encoded by KLMA_30305.
- 2 H+ [cytoplasm] + urea [cytoplasm] => 2 H+ [extracellular] + urea [extracellular]. symport: 2 H+, urea [e]<=>[c], encoded by KLMA_30305.
- 2 H+ [extracellular] + urea [extracellular] => 2 H+ [cytoplasm] + urea [cytoplasm]. symport: 2 H+, urea [e]<=>[c], encoded by KLMA_40009.
- 2 H+ [cytoplasm] + urea [cytoplasm] => 2 H+ [extracellular] + urea [extracellular]. symport: 2 H+, urea [e]<=>[c], encoded by KLMA_40009.
- H+ [extracellular] + 8-amino-7-oxononanoate [extracellular] => H+ [cytoplasm] + 8-amino-7-oxononanoate [cytoplasm]. symport: 8-amino-7-oxononanoate, H+[e]<=>[c], encoded by KLMA_20833.
- H+ [cytoplasm] + 8-amino-7-oxononanoate [cytoplasm] => H+ [extracellular] + 8-amino-7-oxononanoate [extracellular]. symport: 8-amino-7-oxononanoate, H+[e]<=>[c], encoded by KLMA_20833.
- H+ [extracellular] + 8-amino-7-oxononanoate [extracellular] => H+ [cytoplasm] + 8-amino-7-oxononanoate [cytoplasm]. symport: 8-amino-7-oxononanoate, H+[e]<=>[c], encoded by KLMA_50637.
- H+ [cytoplasm] + 8-amino-7-oxononanoate [cytoplasm] => H+ [extracellular] + 8-amino-7-oxononanoate [extracellular]. symport: 8-amino-7-oxononanoate, H+[e]<=>[c], encoded by KLMA_50637.
- H+ [extracellular] + 8-amino-7-oxononanoate [extracellular] => H+ [cytoplasm] + 8-amino-7-oxononanoate [cytoplasm]. symport: 8-amino-7-oxononanoate, H+[e]<=>[c], encoded by KLMA_10106.
- H+ [cytoplasm] + 8-amino-7-oxononanoate [cytoplasm] => H+ [extracellular] + 8-amino-7-oxononanoate [extracellular]. symport: 8-amino-7-oxononanoate, H+[e]<=>[c], encoded by KLMA_10106.
- H+ [extracellular] + 8-amino-7-oxononanoate [extracellular] => H+ [cytoplasm] + 8-amino-7-oxononanoate [cytoplasm]. symport: 8-amino-7-oxononanoate, H+[e]<=>[c], encoded by KLMA_60074.
- H+ [cytoplasm] + 8-amino-7-oxononanoate [cytoplasm] => H+ [extracellular] + 8-amino-7-oxononanoate [extracellular]. symport: 8-amino-7-oxononanoate, H+[e]<=>[c], encoded by KLMA_60074.
- H+ [extracellular] + 8-amino-7-oxononanoate [extracellular] => H+ [cytoplasm] + 8-amino-7-oxononanoate [cytoplasm]. symport: 8-amino-7-oxononanoate, H+[e]<=>[c], encoded by KLMA_10394.
- H+ [cytoplasm] + 8-amino-7-oxononanoate [cytoplasm] => H+ [extracellular] + 8-amino-7-oxononanoate [extracellular]. symport: 8-amino-7-oxononanoate, H+[e]<=>[c], encoded by KLMA_10394.
- H+ [extracellular] + 8-amino-7-oxononanoate [extracellular] => H+ [cytoplasm] + 8-amino-7-oxononanoate [cytoplasm]. symport: 8-amino-7-oxononanoate, H+[e]<=>[c], encoded by KLMA_10071.
- H+ [cytoplasm] + 8-amino-7-oxononanoate [cytoplasm] => H+ [extracellular] + 8-amino-7-oxononanoate [extracellular]. symport: 8-amino-7-oxononanoate, H+[e]<=>[c], encoded by KLMA_10071.
- H+ [extracellular] + 8-amino-7-oxononanoate [extracellular] => H+ [cytoplasm] + 8-amino-7-oxononanoate [cytoplasm]. symport: 8-amino-7-oxononanoate, H+[e]<=>[c], encoded by KLMA_80054.
- H+ [cytoplasm] + 8-amino-7-oxononanoate [cytoplasm] => H+ [extracellular] + 8-amino-7-oxononanoate [extracellular]. symport: 8-amino-7-oxononanoate, H+[e]<=>[c], encoded by KLMA_80054.
- H+ [extracellular] + 8-amino-7-oxononanoate [extracellular] => H+ [cytoplasm] + 8-amino-7-oxononanoate [cytoplasm]. symport: 8-amino-7-oxononanoate, H+[e]<=>[c], encoded by KLMA_30509.
- H+ [cytoplasm] + 8-amino-7-oxononanoate [cytoplasm] => H+ [extracellular] + 8-amino-7-oxononanoate [extracellular]. symport: 8-amino-7-oxononanoate, H+[e]<=>[c], encoded by KLMA_30509.
- H+ [extracellular] + 8-amino-7-oxononanoate [extracellular] => H+ [cytoplasm] + 8-amino-7-oxononanoate [cytoplasm]. symport: 8-amino-7-oxononanoate, H+[e]<=>[c], encoded by KLMA_10107.
- H+ [cytoplasm] + 8-amino-7-oxononanoate [cytoplasm] => H+ [extracellular] + 8-amino-7-oxononanoate [extracellular]. symport: 8-amino-7-oxononanoate, H+[e]<=>[c], encoded by KLMA_10107.
- H+ [extracellular] + 8-amino-7-oxononanoate [extracellular] => H+ [cytoplasm] + 8-amino-7-oxononanoate [cytoplasm]. symport: 8-amino-7-oxononanoate, H+[e]<=>[c], encoded by KLMA_30073.
- H+ [cytoplasm] + 8-amino-7-oxononanoate [cytoplasm] => H+ [extracellular] + 8-amino-7-oxononanoate [extracellular]. symport: 8-amino-7-oxononanoate, H+[e]<=>[c], encoded by KLMA_30073.
- H+ [extracellular] + 8-amino-7-oxononanoate [extracellular] => H+ [cytoplasm] + 8-amino-7-oxononanoate [cytoplasm]. symport: 8-amino-7-oxononanoate, H+[e]<=>[c], encoded by KLMA_50040.
- H+ [cytoplasm] + 8-amino-7-oxononanoate [cytoplasm] => H+ [extracellular] + 8-amino-7-oxononanoate [extracellular]. symport: 8-amino-7-oxononanoate, H+[e]<=>[c], encoded by KLMA_50040.
- H+ [extracellular] + 8-amino-7-oxononanoate [extracellular] => H+ [cytoplasm] + 8-amino-7-oxononanoate [cytoplasm]. symport: 8-amino-7-oxononanoate, H+[e]<=>[c], encoded by KLMA_30017.
- H+ [cytoplasm] + 8-amino-7-oxononanoate [cytoplasm] => H+ [extracellular] + 8-amino-7-oxononanoate [extracellular]. symport: 8-amino-7-oxononanoate, H+[e]<=>[c], encoded by KLMA_30017.
- H+ [extracellular] + 8-amino-7-oxononanoate [extracellular] => H+ [cytoplasm] + 8-amino-7-oxononanoate [cytoplasm]. symport: 8-amino-7-oxononanoate, H+[e]<=>[c], encoded by KLMA_60221.
- H+ [cytoplasm] + 8-amino-7-oxononanoate [cytoplasm] => H+ [extracellular] + 8-amino-7-oxononanoate [extracellular]. symport: 8-amino-7-oxononanoate, H+[e]<=>[c], encoded by KLMA_60221.
- H+ [extracellular] + 8-amino-7-oxononanoate [extracellular] => H+ [cytoplasm] + 8-amino-7-oxononanoate [cytoplasm]. symport: 8-amino-7-oxononanoate, H+[e]<=>[c], encoded by KLMA_50232.
- H+ [cytoplasm] + 8-amino-7-oxononanoate [cytoplasm] => H+ [extracellular] + 8-amino-7-oxononanoate [extracellular]. symport: 8-amino-7-oxononanoate, H+[e]<=>[c], encoded by KLMA_50232.
- H+ [extracellular] + 8-amino-7-oxononanoate [extracellular] => H+ [cytoplasm] + 8-amino-7-oxononanoate [cytoplasm]. symport: 8-amino-7-oxononanoate, H+[e]<=>[c], encoded by KLMA_30352.
- H+ [cytoplasm] + 8-amino-7-oxononanoate [cytoplasm] => H+ [extracellular] + 8-amino-7-oxononanoate [extracellular]. symport: 8-amino-7-oxononanoate, H+[e]<=>[c], encoded by KLMA_30352.
- H+ [extracellular] + 8-amino-7-oxononanoate [extracellular] => H+ [cytoplasm] + 8-amino-7-oxononanoate [cytoplasm]. symport: 8-amino-7-oxononanoate, H+[e]<=>[c], encoded by KLMA_50507.
- H+ [cytoplasm] + 8-amino-7-oxononanoate [cytoplasm] => H+ [extracellular] + 8-amino-7-oxononanoate [extracellular]. symport: 8-amino-7-oxononanoate, H+[e]<=>[c], encoded by KLMA_50507.
- H+ [extracellular] + 8-amino-7-oxononanoate [extracellular] => H+ [cytoplasm] + 8-amino-7-oxononanoate [cytoplasm]. symport: 8-amino-7-oxononanoate, H+[e]<=>[c], encoded by KLMA_10532.
- H+ [cytoplasm] + 8-amino-7-oxononanoate [cytoplasm] => H+ [extracellular] + 8-amino-7-oxononanoate [extracellular]. symport: 8-amino-7-oxononanoate, H+[e]<=>[c], encoded by KLMA_10532.
- H+ [extracellular] + 8-amino-7-oxononanoate [extracellular] => H+ [cytoplasm] + 8-amino-7-oxononanoate [cytoplasm]. symport: 8-amino-7-oxononanoate, H+[e]<=>[c], encoded by KLMA_10386.
- H+ [cytoplasm] + 8-amino-7-oxononanoate [cytoplasm] => H+ [extracellular] + 8-amino-7-oxononanoate [extracellular]. symport: 8-amino-7-oxononanoate, H+[e]<=>[c], encoded by KLMA_10386.
- H+ [extracellular] + 8-amino-7-oxononanoate [extracellular] => H+ [cytoplasm] + 8-amino-7-oxononanoate [cytoplasm]. symport: 8-amino-7-oxononanoate, H+[e]<=>[c], encoded by KLMA_70384.
- H+ [cytoplasm] + 8-amino-7-oxononanoate [cytoplasm] => H+ [extracellular] + 8-amino-7-oxononanoate [extracellular]. symport: 8-amino-7-oxononanoate, H+[e]<=>[c], encoded by KLMA_70384.
- H+ [extracellular] + 8-amino-7-oxononanoate [extracellular] => H+ [cytoplasm] + 8-amino-7-oxononanoate [cytoplasm]. symport: 8-amino-7-oxononanoate, H+[e]<=>[c], encoded by KLMA_80006.
- H+ [cytoplasm] + 8-amino-7-oxononanoate [cytoplasm] => H+ [extracellular] + 8-amino-7-oxononanoate [extracellular]. symport: 8-amino-7-oxononanoate, H+[e]<=>[c], encoded by KLMA_80006.
- H+ [extracellular] + 8-amino-7-oxononanoate [extracellular] => H+ [cytoplasm] + 8-amino-7-oxononanoate [cytoplasm]. symport: 8-amino-7-oxononanoate, H+[e]<=>[c], encoded by KLMA_80007.
- H+ [cytoplasm] + 8-amino-7-oxononanoate [cytoplasm] => H+ [extracellular] + 8-amino-7-oxononanoate [extracellular]. symport: 8-amino-7-oxononanoate, H+[e]<=>[c], encoded by KLMA_80007.
- H+ [extracellular] + 8-amino-7-oxononanoate [extracellular] => H+ [cytoplasm] + 8-amino-7-oxononanoate [cytoplasm]. symport: 8-amino-7-oxononanoate, H+[e]<=>[c], encoded by KLMA_70214.
- H+ [cytoplasm] + 8-amino-7-oxononanoate [cytoplasm] => H+ [extracellular] + 8-amino-7-oxononanoate [extracellular]. symport: 8-amino-7-oxononanoate, H+[e]<=>[c], encoded by KLMA_70214.
- H+ [extracellular] + 8-amino-7-oxononanoate [extracellular] => H+ [cytoplasm] + 8-amino-7-oxononanoate [cytoplasm]. symport: 8-amino-7-oxononanoate, H+[e]<=>[c], encoded by KLMA_10102.
- H+ [cytoplasm] + 8-amino-7-oxononanoate [cytoplasm] => H+ [extracellular] + 8-amino-7-oxononanoate [extracellular]. symport: 8-amino-7-oxononanoate, H+[e]<=>[c], encoded by KLMA_10102.
- H+ [extracellular] + 8-amino-7-oxononanoate [extracellular] => H+ [cytoplasm] + 8-amino-7-oxononanoate [cytoplasm]. symport: 8-amino-7-oxononanoate, H+[e]<=>[c], encoded by KLMA_70424.
- H+ [cytoplasm] + 8-amino-7-oxononanoate [cytoplasm] => H+ [extracellular] + 8-amino-7-oxononanoate [extracellular]. symport: 8-amino-7-oxononanoate, H+[e]<=>[c], encoded by KLMA_70424.
- H+ [extracellular] + 8-amino-7-oxononanoate [extracellular] => H+ [cytoplasm] + 8-amino-7-oxononanoate [cytoplasm]. symport: 8-amino-7-oxononanoate, H+[e]<=>[c], encoded by KLMA_80233.
- H+ [cytoplasm] + 8-amino-7-oxononanoate [cytoplasm] => H+ [extracellular] + 8-amino-7-oxononanoate [extracellular]. symport: 8-amino-7-oxononanoate, H+[e]<=>[c], encoded by KLMA_80233.
- H+ [extracellular] + 8-amino-7-oxononanoate [extracellular] => H+ [cytoplasm] + 8-amino-7-oxononanoate [cytoplasm]. symport: 8-amino-7-oxononanoate, H+[e]<=>[c], encoded by KLMA_70152.
- H+ [cytoplasm] + 8-amino-7-oxononanoate [cytoplasm] => H+ [extracellular] + 8-amino-7-oxononanoate [extracellular]. symport: 8-amino-7-oxononanoate, H+[e]<=>[c], encoded by KLMA_70152.